Path2Models BMID000000140837: Reactions with no subsystem (part 4 of 5)
Organism: Brucella abortus (strain S19)
692 reactions and 468 genes.

reaction | equation | compartment | EC | gene rule | PMID
MNXR2010_i | diphosphate(3-) + AMP + oleoyl-CoA(4-) <=> CoA + ATP + oleate | intracellular | 6.2.1.3 | MetaCyc_GHI6_285_MONOMER | -
MNXR22988_i | diphosphate(3-) + AMP + acyl-CoA <=> CoA + ATP + oleate | intracellular | 6.2.1.3 | MetaCyc_GHI6_285_MONOMER | -
MNXR22237_i | H2O + an all-trans-retinyl ester <=> oleate + all-trans-retinol | intracellular | 3.1.1.1 | MetaCyc_GHI6_1218_MONOMER or MetaCyc_GHI6_1219_MONOMER | -
MNXR2041_i | diphosphate(3-) + AMP + octanoyl-CoA(4-) <=> CoA + ATP + octanoate | intracellular | 6.2.1.2, 6.2.1.3 | MetaCyc_GHI6_285_MONOMER | -
MNXR55353_i | diphosphate(3-) + (Z)-15-tetracosenoyl-CoA + AMP <=> CoA + ATP + nervonate | intracellular | 6.2.1.3 | MetaCyc_GHI6_285_MONOMER | -
MNXR64141_i | diphosphate(3-) + AMP + a 3-methyl-branched 2,3,4-saturated fatty acyl-CoA <=> CoA + ATP + a 3-methyl-branched 2,3,4-saturated fatty acid | intracellular | 6.2.1.- | MetaCyc_GHI6_285_MONOMER | -
MNXR2015_i | diphosphate(3-) + AMP + linoleoyl-CoA(4-) <=> CoA + linoleate + ATP | intracellular | 6.2.1.3 | MetaCyc_GHI6_285_MONOMER | -
RXN66-483 | a 2-methyl branched 2,3,4-saturated fatty acid: + CoA + ATP <=> a 2-methyl branched 2,3,4-saturated fatty acyl-CoA: + diphosphate(3-) + AMP | intracellular | - | MetaCyc_GHI6_285_MONOMER | -
MNXR62726_i | diphosphate(3-) + AMP + eicosapentaenoyl-CoA <=> CoA + all-cis-5,8,11,14,17-icosapentaenoate + ATP | intracellular | 6.2.1.3 | MetaCyc_GHI6_285_MONOMER | -
MNXR55347_i | diphosphate(3-) + AMP + α-linolenoyl-CoA <=> CoA + ATP + alpha-linolenate | intracellular | 6.2.1.3 | MetaCyc_GHI6_285_MONOMER | -
MNXR1994_i | caprate + CoA + ATP <=> diphosphate(3-) + AMP + decanoyl-CoA | intracellular | 6.2.1.3 | MetaCyc_GHI6_285_MONOMER | -
MNXR63924_i | 2 H(+) + diphosphate(3-) + AMP + glutamyl-queuosine at position 34 of a tRNAAsp <=> ATP + L-glutamate + queuosine at position 34 of a tRNAAsp | intracellular | 2.4.1.- | MetaCyc_GHI6_1553_MONOMER | -
MNXR37935_i | a 5,10-methylene-tetrahydrofolate + ATP + L-glutamate <=> a 5,10-methylene-tetrahydrofolate + ADP + phosphate | intracellular | 6.3.2.17 | MetaCyc_GHI6_1980_MONOMER | -
MNXR37110_i | ATP + an N10-formyl-tetrahydrofolate + L-glutamate <=> ADP + an N10-formyl-tetrahydrofolate + phosphate | intracellular | 6.3.2.17 | MetaCyc_GHI6_1980_MONOMER | -
MNXR37108_i | a tetrahydrofolate-glutamate + ATP + L-glutamate <=> a tetrahydrofolate-glutamate + ADP + phosphate | intracellular | 6.3.2.17 | MetaCyc_GHI6_1980_MONOMER | -
MNXR63614_i | 2 H2O + 2 ATP + 2 L-glutamine zwitterion + cobyrinate <=> 3 H(+) + 2 ADP + 2 L-glutamate + 2 phosphate + cob(II)yrinic acid a,c diamide(4-) | intracellular | 6.3.5.11 | MetaCyc_GHI6_1224_MONOMER | -
MNXR62101_i | 3 H(+) + flavin mononucleotide + 2 cob(I)yrinate a,c-diamide <=> FMNH2 + 2 cob(II)yrinic acid a,c diamide(4-) | intracellular | 1.16.8.1 | MetaCyc_GHI6_2986_MONOMER | -
MNXR20176_i | a biotinylated [BCCP monomer] + diphosphate(3-) + AMP <=> a [biotin-carboxyl-carrier protein monomer] + ATP + biotin | intracellular | 6.3.4.15 | MetaCyc_GHI6_773_MONOMER | -
MNXR20056_i: Biotin:apo-[propionyl-CoA:carbon-dioxide ligase (ADP-forming)] | diphosphate(3-) + AMP + [propionyl-CoA:carbon-dioxide ligase (ADP-forming)] <=> apo-[propionyl-CoA:carbon-dioxide ligase (ADP-forming)] + ATP + biotin | intracellular | 6.3.4.10 | MetaCyc_GHI6_773_MONOMER | -
MNXR56456_i: Biotin:apo[methylmalonyl-CoA:pyruvate carboxyltransferase] ligase (AMP-forming) | ATP + biotin + a calmodulin L-lysine <=> diphosphate(3-) + AMP + [3-methylcrotonoyl-CoA:carbon-dioxide ligase(ADP-forming)] | intracellular | 6.3.4.11, 6.3.4.9 | MetaCyc_GHI6_773_MONOMER | -
MNXR24126_i | diphosphate(3-) + AMP + a tRNA 2-thiouridine34 + a [TusE sulfur carrier protein]-L-cysteine <=> a tRNA uridine34 + a [TusE sulfur carrier protein]-S-sulfanylcysteine + ATP | intracellular | - | MetaCyc_GHI6_1495_MONOMER | -
MNXR20058_i | diphosphate(3-) + AMP + [methylmalonyl-CoA:pyruvate carboxytransferase] <=> a apo-[methylmalonyl-CoA:pyruvate carboxytransferase] + ATP + biotin | intracellular | 6.3.4.9 | MetaCyc_GHI6_773_MONOMER | -
MNXR62071_i | ATP + messenger RNA <=> diphosphate(3-) + messenger RNA | intracellular | 2.7.7.19 | MetaCyc_GHI6_1462_MONOMER | -
MNXR21418_i | a carboxy-adenylated small subunit of molybdopterin synthase + diphosphate(3-) <=> a small subunit of molybdopterin synthase + ATP | intracellular | 2.7.7.80 | - | -
MNXR63500_i | 2 a small subunit of molybdopterin synthase + molybdopterin(3-) <=> 2 a thiocarboxylated small subunit of molybdopterin synthase + precursor Z + H2O | intracellular | 2.8.1.12 | MetaCyc_GHI6_662_MONOMER | -
MNXR22178_i | a carboxy-adenylated small subunit of molybdopterin synthase + an [L-cysteine desulfurase]-S-sulfanyl-L-cysteine <=> a thiocarboxylated small subunit of molybdopterin synthase + AMP + an L-cysteine desulfurase | intracellular | 2.8.1.11 | - | -
MNXR24160_i | L-cysteine zwitterion + an L-cysteine desulfurase <=> L-alanine zwitterion + an [L-cysteine desulfurase]-S-sulfanyl-L-cysteine | intracellular | 2.8.1.7 | - | -
MNXR22265_i | AMP + an L-cysteine desulfurase + a thiocarboxy-adenylated-[ThiS-Protein] <=> an [L-cysteine desulfurase]-S-sulfanyl-L-cysteine + a carboxy-adenylated-[ThiS sulfur-carrier protein] | intracellular | - | - | -
MNXR24016_i | a ThiI sulfur-carrier protein + AMP + a thiocarboxy-adenylated-[ThiS-Protein] <=> a [ThiI sulfur-carrier protein]-S-sulfanylcysteine + a carboxy-adenylated-[ThiS sulfur-carrier protein] | intracellular | - | - | -
MNXR49832_i | L-cysteine zwitterion + a [ThiI sulfur-carrier protein]-L-cysteine <=> a [ThiI sulfur-carrier protein]-S-sulfanylcysteine + L-alanine zwitterion | intracellular | 2.8.1.7 | MetaCyc_GHI6_879_MONOMER | -
MNXR9544_i | diphosphate(3-) + precursor Z <=> GTP | intracellular | 4.1.99.18 | MetaCyc_GHI6_902_MONOMER | -
MNXR63502_i | H(+) + ATP + molybdopterin(3-) <=> diphosphate(3-) + adenylyl-molybdopterin | intracellular | 2.7.7.75 | - | -
MNXR61222_i: adenylyl-molybdopterin:molybdate molybdate transferase (AMP-forming) | H(+) + molybdic acid + adenylyl-molybdopterin <=> 3 H(+) + AMP + H2O + MoO2-molybdopterin cofactor | intracellular | 2.10.1.1 | MetaCyc_GHI6_1076_MONOMER | -
MNXR24870_i | diphosphate(3-) + a uridylylated PII protein <=> a PII protein + UTP (3-) | intracellular | 2.7.7.59 | MetaCyc_GHI6_134_MONOMER | -
MNXR24364_i | H2O + an oxidized flavodoxin + dUTP(3-) <=> UTP (3-) + a reduced flavodoxin | intracellular | - | - | -
MNXR24363_i | H2O + dCTP(3-) + an oxidized flavodoxin <=> a reduced flavodoxin + CTP(3-) | intracellular | - | - | -
RXN-13837 | 7-oxoheptanoyl-[acyl-carrier-protein]: + an oxidized flavodoxin + H2O <=> a pimelyl-[acp] + a reduced flavodoxin + H(+) | intracellular | - | - | -
RXN-13834 | acyl-[acyl-carrier protein] + 2 a reduced flavodoxin + 3 dioxygen <=> a pimelyl-[acp] + an n-alkanal + 2 an oxidized flavodoxin + 3 H2O + H(+) | intracellular | - | - | -
RXN-13991 | a 7,8-dihydroxy-long-chain acyl-[acp]: + dioxygen + a reduced flavodoxin <=> 7-oxoheptanoyl-[acyl-carrier-protein]: + an n-alkanal + 2 H2O + an oxidized flavodoxin | intracellular | - | - | -
RXN-13836 | a 7-hydroxy-long-chain acyl-[acp]: + a reduced flavodoxin + dioxygen <=> a 7,8-dihydroxy-long-chain acyl-[acp]: + an oxidized flavodoxin + H2O | intracellular | - | - | -
RXN-13835 | acyl-[acyl-carrier protein] + a reduced flavodoxin + dioxygen <=> a 7-hydroxy-long-chain acyl-[acp]: + an oxidized flavodoxin + H2O | intracellular | - | - | -
MNXR24366_i | H2O + dGTP(3-) + an oxidized flavodoxin <=> a reduced flavodoxin + GTP | intracellular | - | - | -
MNXR24365_i | H2O + dATP + an oxidized flavodoxin <=> ATP + a reduced flavodoxin | intracellular | - | - | -
MNXR20356_i | H(+) + an oxidized flavodoxin + NADPH <=> a reduced flavodoxin + NADP(+) | intracellular | 1.18.1.2 | MetaCyc_GHI6_3116_MONOMER | -
MNXR61626_i | H(+) + NADPH + acetoacetyl-CoA <=> (S)-3-hydroxybutanoyl-CoA(4-) + NADP(+) | intracellular | 1.1.1.157 | MetaCyc_GHI6_1855_MONOMER | -
MNXR62429_i | H(+) + NADH(2-) + acetoacetyl-CoA <=> (S)-3-hydroxybutanoyl-CoA(4-) + NAD(+) | intracellular | 1.1.1.35 | MetaCyc_GHI6_2258_MONOMER or MetaCyc_GHI6_3018_MONOMER | -
MNXR23949_i | H(+) + NADH(2-) + a trans hex-2-enoyl-[acp] <=> a hexanoyl-[acp] + NAD(+) | intracellular | 1.3.1.9 | - | -
MNXR22324_i | H(+) + NADH(2-) + 3,22-dioxochol-4-en-24-oyl-CoA <=> NAD(+) + 22-hydroxy-3-oxochol-4-en-24-oyl-CoA | intracellular | 1.1.1.35 | MetaCyc_GHI6_2258_MONOMER or MetaCyc_GHI6_3018_MONOMER or MetaCyc_GHI6_1855_MONOMER | -
MNXR21331_i | H(+) + NADH(2-) + 4-hydroxybenzoyl-acetyl-CoA <=> 3-(4-hydroxyphenyl)-3-hydroxy-propionyl-CoA + NAD(+) | intracellular | 1.1.1.35 | MetaCyc_GHI6_2258_MONOMER or MetaCyc_GHI6_3018_MONOMER or MetaCyc_GHI6_1855_MONOMER | -
MNXR21330_i | H2O + 4-coumaroyl-CoA <=> 3-(4-hydroxyphenyl)-3-hydroxy-propionyl-CoA | intracellular | 4.2.1.17 | MetaCyc_GHI6_3019_MONOMER or MetaCyc_GHI6_13_MONOMER or MetaCyc_GHI6_398_MONOMER or MetaCyc_GHI6_1926_MONOMER or MetaCyc_GHI6_2055_MONOMER | -
MNXR62629_i | H(+) + NADH(2-) + 3-oxohexanoyl-CoA <=> (S)-3-hydroxyhexanoyl-CoA + NAD(+) | intracellular | 1.1.1.35 | MetaCyc_GHI6_2258_MONOMER or MetaCyc_GHI6_3018_MONOMER or MetaCyc_GHI6_1855_MONOMER | -
MNXR62610_i | H(+) + NADH(2-) + 3-oxodecanoyl-CoA <=> (S)-3-hydroxydecanoyl-CoA + NAD(+) | intracellular | 1.1.1.35 | MetaCyc_GHI6_2258_MONOMER or MetaCyc_GHI6_3018_MONOMER or MetaCyc_GHI6_1855_MONOMER | -
MNXR22345_i | H(+) + NADH(2-) + 3-[(3aS,4S,5R,7aS)-5-hydroxy-7a-methyl-1-oxo-octahydro-1H-inden-4-yl]-3-oxopropanoyl-CoA <=> NAD(+) + 3-[(3aS,4S,5R,7aS)-5-hydroxy-7a-methyl-1-oxo-octahydro-1H-inden-4-yl]-3-hydroxypropanoyl-CoA | intracellular | 1.1.1.35 | MetaCyc_GHI6_2258_MONOMER or MetaCyc_GHI6_3018_MONOMER or MetaCyc_GHI6_1855_MONOMER | -
MNXR22344_i | H2O + (2E)-3-[(3aS,4S,5R,7aS)-5-hydroxy-7a-methyl-1-oxo-octahydro-1H-inden-4-yl]prop-2-enoyl-CoA <=> 3-[(3aS,4S,5R,7aS)-5-hydroxy-7a-methyl-1-oxo-octahydro-1H-inden-4-yl]-3-hydroxypropanoyl-CoA | intracellular | 4.2.1.- | - | -
MNXR22320_i | H(+) + NADH(2-) + 3,24-dioxocholest-4-en-26-oyl-CoA <=> NAD(+) + 24-hydroxy-3-oxocholest-4-en-26-oyl-CoA | intracellular | 1.1.1.35 | MetaCyc_GHI6_2258_MONOMER or MetaCyc_GHI6_3018_MONOMER or MetaCyc_GHI6_1855_MONOMER | -
MNXR37719_i | 5,6,7,8-tetrahydrobiopterin + NAD(+) <=> H(+) + NADH(2-) + 7,8-dihydrobiopterin | intracellular | 1.5.1.- | - | -
MNXR37718_i | 4a-hydroxytetrahydrobiopterin <=> H2O + 7,8-dihydrobiopterin | intracellular | 4.2.1.96 | MetaCyc_GHI6_74_MONOMER | -
RXN-13854 | NH4(+) + 2 H2O + 3 NAD(+) <=> nitrite + 3 NADH(2-) + 4 H(+) | intracellular | - | MetaCyc_GHI6_1213_MONOMER | -
MNXR20535_i | H(+) + NADH(2-) + keto-D-fructose <=> D-mannitol + NAD(+) | intracellular | 1.1.1.67 | MetaCyc_GHI6_2446_MONOMER | -
MNXR17174_i: mannitol:NAD+ 1-oxidoreductase | H(+) + NADH(2-) + D-mannopyranose <=> D-mannitol + NAD(+) | intracellular | 1.1.1.255 | MetaCyc_GHI6_2446_MONOMER | -
RXN-13872 | NAD(+) <=> cyclic ADP-ribose: C15H20N5O13P2 + nicotinamide | intracellular | - | - | -
RXN-13873 | cyclic ADP-ribose: C15H20N5O13P2 + H2O <=> ADP-D-ribose + H(+) | intracellular | - | - | -
MNXR5767_i | H(+) + NADH(2-) + oxalatosuccinate(3-) <=> D-threo-isocitrate(3-) + NAD(+) | intracellular | 1.1.1.-, 1.1.1.41 | MetaCyc_GHI6_1129_MONOMER | -
MNXR444_i | H2O + cis-aconitate(3-) <=> D-threo-isocitrate(3-) | intracellular | 4.2.1.3 | MetaCyc_GHI6_85_MONOMER | -
RXN-14047 | citrate <=> D-threo-isocitrate(3-) | intracellular | - | MetaCyc_GHI6_85_MONOMER | -
MNXR5632_i | H(+) + oxalatosuccinate(3-) + NADPH <=> D-threo-isocitrate(3-) + NADP(+) | intracellular | 1.1.1.-, 1.1.1.42 | MetaCyc_GHI6_1129_MONOMER | -
MNXR63284_i | H(+) + NADPH + acetoacetyl-CoA <=> (R)-3-hydroxybutanoyl-CoA(4-) + NADP(+) | intracellular | 1.1.1.36 | MetaCyc_GHI6_1855_MONOMER | -
MNXR61408_i: adrenodoxin:NADP+ oxidoreductase | H(+) + 2 oxidized adrenodoxin + NADPH <=> NADP(+) + 2 reduced adrenal ferredoxin | intracellular | 1.18.1.-, 1.18.1.2, 1.18.1.6 | MetaCyc_GHI6_3116_MONOMER | -
RXN-14050 | 1-pyrroline-3-hydroxy-5-carboxylate + NADP(+) + 2 H2O <=> NADPH + H(+) + 4-hydroxy-L-glutamate: C5H8NO5 | intracellular | - | MetaCyc_GHI6_2532_MONOMER | -
MNXR32099_i | H(+) + NADPH + precorrin-6A <=> NADP(+) + precorrin-6B | intracellular | 1.3.1.54 | MetaCyc_GHI6_1227_MONOMER | -
MNXR24381_i | a (1'-hydroxy-3',5'-dioxo-2'-(3''-oxobutanoyl)cyclohexyl)-3,5-dioxohexanethioate-[PKS-acp] + NADPH <=> a (1',5'-dihydroxy-3'-oxo-2'-(3''-oxobutanoyl)cyclohexyl)-3,5-dioxohexanethioate-[PKS-acp] + NADP(+) | intracellular | 1.3.1.- | MetaCyc_GHI6_2221_MONOMER | -
RXN-13824 | precorrin-6B + S-adenosyl-L-methionine <=> precorrin-7: C44H52N4O14 + S-adenosyl-L-homocysteine + CO(2) + 3 H(+) | intracellular | - | MetaCyc_GHI6_1212_MONOMER | -
RXN-13826 | precorrin-7: C44H52N4O14 + S-adenosyl-L-methionine <=> precorrin-8X(7-) + S-adenosyl-L-homocysteine + 2 H(+) | intracellular | - | - | -
MNXR32316_i | H(+) + S-adenosyl-L-homocysteine + acetate + precorrin-6A <=> precorrin-5(8-) + S-adenosyl-L-methionine + H2O | intracellular | 2.1.1.152 | - | -
MNXR36765_i | 2 H(+) + precorrin-4(8-) + S-adenosyl-L-homocysteine <=> S-adenosyl-L-methionine + precorrin-3B | intracellular | 2.1.1.131 | MetaCyc_GHI6_1215_MONOMER | -
MNXR37261_i | H2O + NAD(+) + precorrin-3B <=> H(+) + NADH(2-) + precorrin-3A(7-) + dioxygen | intracellular | 1.14.13.83 | MetaCyc_GHI6_1213_MONOMER | -
MNXR22552_i | NADH(2-) + CO(2) + D-ribulose 5-phosphate(2-) <=> 6-phosphonatooxy-D-gluconate + NAD(+) | intracellular | 1.1.1.- | - | -
MNXR22917_i | H(+) + NADH(2-) + a [2-oxoglutarate dehydrogenase E2 protein] N6-lipoyl-L-lysine <=> a [2-oxoglutarate dehydrogenase E2 protein] N6-dihydrolipoyl-L-lysine + NAD(+) | intracellular | 1.8.1.4 | MetaCyc_GHI6_2711_MONOMER or MetaCyc_GHI6_1060_MONOMER or MetaCyc_GHI6_1805_MONOMER or MetaCyc_GHI6_1810_MONOMER | -
MNXR61625_i | CoA + 2-oxoglutarate + NAD(+) <=> NADH(2-) + CO(2) + succinyl-CoA | intracellular | - | MetaCyc_GHI6_1810_MONOMER | -
MNXR20389_i | glycine + a [glycine-cleavage complex H protein] N6-lipoyl-L-lysine <=> a [glycine-cleavage complex H protein] N6-aminomethyldihydrolipoyl-L-lysine + CO(2) | intracellular | 1.4.4.2 | MetaCyc_GHI6_2526_MONOMER | -
MNXR20390_i | a [glycine-cleavage complex H protein] N6-aminomethyldihydrolipoyl-L-lysine + (6S)-5,6,7,8-tetrahydrofolate <=> a [glycine-cleavage complex H protein] N6-dihydrolipoyl-L-lysine + NH4(+) + (6R)-5,10-methylenetetrahydrofolate | intracellular | 2.1.2.10 | MetaCyc_GHI6_2526_MONOMER or MetaCyc_GHI6_635_MONOMER | -
MNXR23378_i | H(+) + NADH(2-) + a [glycine-cleavage complex H protein] N6-lipoyl-L-lysine <=> a [glycine-cleavage complex H protein] N6-dihydrolipoyl-L-lysine + NAD(+) | intracellular | 1.8.1.4 | MetaCyc_GHI6_2526_MONOMER or MetaCyc_GHI6_2711_MONOMER or MetaCyc_GHI6_1060_MONOMER or MetaCyc_GHI6_1805_MONOMER | -
MNXR22918_i | H(+) + NADH(2-) + an [apo BCAA dehydrogenase E2 protein] N6-lipoyl-L-lysine <=> an [apo BCAA dehydrogenase E2 protein] N6-dihydrolipoyl-L-lysine + NAD(+) | intracellular | 1.8.1.4 | MetaCyc_GHI6_2711_MONOMER or MetaCyc_GHI6_2714_MONOMER or MetaCyc_GHI6_3017_MONOMER or MetaCyc_GHI6_1060_MONOMER or MetaCyc_GHI6_1805_MONOMER | -
MNXR61473_i | H(+) + NADH(2-) + a [lipoyl-carrier protein] N6-lipoyl-L-lysine <=> a [lipoyl-carrier protein] N6-dihydrolipoyl-L-lysine + NAD(+) | intracellular | 1.8.1.4 | MetaCyc_GHI6_2711_MONOMER or MetaCyc_GHI6_1060_MONOMER or MetaCyc_GHI6_1805_MONOMER | -
MNXR18591_i: R09093 | (6R)-5,10-methylenetetrahydrofolate + H2O <=> formaldehyde + (6S)-5,6,7,8-tetrahydrofolate | intracellular | - | - | -
MNXR4427_i: methanol:hydrogen-peroxide oxidoreductase | 2 H2O + formaldehyde <=> methanol + hydrogen peroxide | intracellular | 1.11.1.21, 1.11.1.6, 1.11.1.7 | BAbS19_II07850 | -
MNXR21002_i | H(+) + methanol + indole-3-acetate <=> methyl indole-3-acetate + H2O | intracellular | 3.1.1.1 | MetaCyc_GHI6_1218_MONOMER or MetaCyc_GHI6_1219_MONOMER | -
MNXR24752_i | H(+) + methanol + salicylate <=> methyl salicylate + H2O | intracellular | 3.1.1.1 | MetaCyc_GHI6_1218_MONOMER or MetaCyc_GHI6_1219_MONOMER | -
MNXR62209_i | H2O + methyl (-)-jasmonate <=> H(+) + methanol + jasmonate | intracellular | 3.1.1.1 | MetaCyc_GHI6_1218_MONOMER or MetaCyc_GHI6_1219_MONOMER | -
MNXR62026_i | (6S)-5,6,7,8-tetrahydrofolate + N-formylmethionyl-tRNA(fMet) <=> 10-formyltetrahydrofolate(2-) + L-methionyl-tRNA(fMet) | intracellular | 2.1.2.9 | MetaCyc_GHI6_2966_MONOMER | -
MNXR14787_i: D-Amino-acid:oxygen oxidoreductase (deaminating) | H2O + dioxygen + a D-amino acid <=> NH4(+) + hydrogen peroxide + a 2-oxocarboxylate | intracellular | 1.4.3.2, 1.4.3.3 | MetaCyc_GHI6_2487_MONOMER or MetaCyc_GHI6_201_MONOMER | -
MNXR60369_i: D-amino-acid:(acceptor) oxidoreductase (deaminating) | H2O + a D-amino acid + an oxidized electron acceptor <=> H(+) + NH4(+) + AH2 + a 2-oxocarboxylate | intracellular | 1.4.99.1 | MetaCyc_GHI6_2344_MONOMER | -
MNXR61178_i: ammonia monooxygenase | H2O + hydroxylamine + an oxidized electron acceptor <=> NH4(+) + AH2 + dioxygen | intracellular | 1.14.99.39 | - | -
MNXR56657_i: D-Gluconate:acceptor 2-oxidoreductase | AH2 + 2-dehydro-D-gluconate <=> D-gluconate + an oxidized electron acceptor | intracellular | 1.1.99.3 | - | -
MNXR56597_i: (R)-2-hydroxy-acid:acceptor 2-oxidoreductase | pyruvate + AH2 <=> (R)-lactate + an oxidized electron acceptor | intracellular | 1.1.99.6 | MetaCyc_GHI6_5_MONOMER | -
MNXR57817_i: hydrogen:(acceptor) oxidoreductase | AH2 <=> an oxidized electron acceptor + H2 | intracellular | 1.12.1.2, 1.12.2.1, 1.12.99.6 | MetaCyc_GHI6_2074_MONOMER | -
MNXR49244_i | pyruvate + an electron-transfer-related quinol <=> an electron-transfer-related quinone + (R)-lactate | intracellular | 1.1.5.- | - | -
MNXR49865_i | glycerone phosphate + an electron-transfer-related quinol <=> an electron-transfer-related quinone + sn-glycerol 3-phosphate(2-) | intracellular | 1.1.5.3 | MetaCyc_GHI6_2397_MONOMER or MetaCyc_GHI6_187_MONOMER | -
MNXR62325_i | H2O + an electron-transfer-related quinone + a D-amino acid <=> NH4(+) + a 2-oxocarboxylate + an electron-transfer-related quinol | intracellular | 1.4.5.1 | MetaCyc_GHI6_2344_MONOMER | -
MNXR14641_i: 2-oxo-acid carboxy-lyase (aldehyde-forming) | H(+) + a 2-oxocarboxylate <=> CO(2) + aldehyde | intracellular | 4.1.1.1 | MetaCyc_GHI6_2539_MONOMER or MetaCyc_GHI6_3090_MONOMER | -
MNXR62231_i | 2-Hydroxymuconate semialdehyde + CO(2) <=> H(+) + H(+) + 2-hydroxy-5-carboxymuconate-6-semialdehyde | intracellular | - | - | -
MNXR21085_i | H(+) + 2-hydroxy-5-carboxymuconate-6-semialdehyde <=> 3,4-dihydroxybenzoate + dioxygen | intracellular | - | - | -
MNXR22215_i | 2 Fe(2+) + 2 dioxygen <=> 2 Fe(3+) + 2 superoxide | intracellular | - | - | -
MNXR62621_i | H(+) + Fe(2+) + hydrogen peroxide <=> Fe(3+) + H2O + hydroxyl | intracellular | - | - | -
MNXR62372_i | H(+) + 8-oxo-dGTP <=> dGTP(3-) + hydroxyl | intracellular | - | - | -
MNXR62371_i | H(+) + 8-oxo-GTP <=> GTP + hydroxyl | intracellular | - | - | -
MNXR4893_i: superoxide:superoxide oxidoreductase | 2 H(+) + 2 superoxide <=> hydrogen peroxide + dioxygen | intracellular | 1.15.1.1 | MetaCyc_GHI6_2550_MONOMER | -
MNXR59606_i: alkane,reduced-flavoprotein:oxygen oxidoreductase (RH-hydroxylating) | H2O + an oxidized flavoprotein + a primary alcohol <=> a reduced flavoprotein + A + dioxygen | intracellular | 1.14.14.1 | MetaCyc_GHI6_2818_MONOMER | -
MNXR26753_i | 2 plastoquinol-9 + dioxygen <=> 2 plastoquinone-9 + 2 H2O + 4 hnu | intracellular | 1.10.3.9 | - | -
MNXR60778_i: Plastoquinol:oxidized-plastocyanin oxidoreductase | 2 H(+) + plastoquinol-9 + 2 an oxidized plastocyanin <=> 4 H(+) + plastoquinone-9 + 2 a reduced plastocyanin | intracellular | 1.10.9.1, 1.10.99.1 | - | -
MNXR21517_i: R09996 | dioxygen + dinitrogen <=> 2 nitric oxide | intracellular | - | - | -
MNXR4244_i: L-phenylalanine,tetrahydrobiopterin:oxygen oxidoreductase(4-hydroxylating) | 5,6,7,8-tetrahydrobiopterin + dioxygen + L-phenylalanine <=> 4a-hydroxytetrahydrobiopterin + L-tyrosine zwitterion | intracellular | 1.14.16.1 | - | -
MNXR9219_i | 2 H(+) + S-adenosyl-L-methionine + cobalt-precorrin-7 <=> CO(2) + S-adenosyl-L-homocysteine + cobalt-precorrin-8x | intracellular | 2.1.1.196 | - | -
MNXR37818_i | cobalt-precorrin-8x <=> cobyrinate | intracellular | - | MetaCyc_GHI6_1214_MONOMER | -
MNXR37815_i | H(+) + S-adenosyl-L-homocysteine + cobalt-precorrin-3 <=> S-adenosyl-L-methionine + cobalt-precorrin-2 | intracellular | 2.1.1.151 | MetaCyc_GHI6_1215_MONOMER | -
MNXR63613_i | 4 H(+) + cobalt-precorrin-2 <=> precorrin-2(7-) + Co(2+) | intracellular | 4.99.1.3 | - | -
MNXR19362_i: S-Adenosyl-L-methionine:unsaturated-phospholipid methyltransferase (cyclizing) | H(+) + S-adenosyl-L-homocysteine + a phospholipid cyclopropane fatty acid <=> a phospholipid olefinic fatty acid + S-adenosyl-L-methionine | intracellular | 2.1.1.79 | MetaCyc_GHI6_435_MONOMER | -
MNXR64061_i | H(+) + 2-carboxyl-cerotoyl-CoA <=> hexacosanoyl-CoA + CO(2) | intracellular | 6.4.1.3 | MetaCyc_GHI6_1119_MONOMER | -
MNXR731_i: R03758 | 2 H(+) + L-2-amino-3-oxobutanoate <=> ammonioacetone + CO(2) | intracellular | 1.1.1.103 | - | -
MNXR24226_i | H(+) + NH4(+) <=> NH4(+) | intracellular | - | - | -
RXN-14033 | alpha-aminobutyric acid + H2O <=> 2-oxobutanoate + NH4(+) + 2 H(+) | intracellular | - | MetaCyc_GHI6_1851_MONOMER | -
MNXR24220_i | 7 H(+) + nitrite + 6 a reduced cytochrome c552 <=> 6 an oxidized cytochrome c552 + NH4(+) + 2 H2O | intracellular | 1.7.2.2 | MetaCyc_GHI6_1213_MONOMER | -
MNXR55516_i | Ubiquinone-8 + sn-glycerol 3-phosphate(2-) <=> ubiquinol-8 + glycerone phosphate | intracellular | 1.1.5.3, 1.1.99.5 | MetaCyc_GHI6_2397_MONOMER or MetaCyc_GHI6_187_MONOMER | -
MNXR1539_i: Phosphoenolpyruvate:glycerone phosphotransferase | pyruvate + glycerone phosphate <=> glycerone + phosphoenolpyruvate | intracellular | 2.7.1.121 | MetaCyc_GHI6_1529_MONOMER or MetaCyc_GHI6_1531_MONOMER or MetaCyc_GHI6_1532_MONOMER | -
MNXR63856_i | sn-glycerol 1-phosphate(2-) + a diacylglycerol prolipoprotein <=> a prolipoprotein + sn-glycerol 3-phosphate(2-) | intracellular | - | MetaCyc_GHI6_1437_MONOMER | -
RXN-13805 | hexadecanedioyl-CoA: C37H60N7O19P3S + sn-glycerol 3-phosphate(2-) <=> CoA + 1-C16:0-DCA-2-LPA: C19H35O9P | intracellular | - | MetaCyc_GHI6_2642_MONOMER or MetaCyc_GHI6_736_MONOMER | -
MNXR62049_i | nitrite + ferricytochrome <=> nitrate + ferrocytochrome | intracellular | 1.9.6.1 | MetaCyc_GHI6_2880_MONOMER or MetaCyc_GHI6_2881_MONOMER or MetaCyc_GHI6_2882_MONOMER or MetaCyc_GHI6_2883_MONOMER | -
MNXR63932_i | H(+) + a 1,2-diacylglycerol-3-phosphate + CTP(3-) <=> diphosphate(3-) + a CDP-2,3,4-saturated-diacylglycerol | intracellular | 2.7.7.41 | MetaCyc_GHI6_1089_MONOMER | -
MNXR4373_i: diphosphate phosphohydrolase | H(+) + 2 phosphate <=> diphosphate(3-) + H2O | intracellular | 3.6.1.1 | MetaCyc_GHI6_1879_MONOMER | -
MNXR20784_i | H(+) + canavaninosuccinate + diphosphate(3-) + AMP <=> O-ureidohomoserine + ATP + L-aspartate(1-) | intracellular | 6.3.4.5 | MetaCyc_GHI6_68_MONOMER | -
MNXR23556_i | carbamoyl phosphate(2-) + L-canaline <=> O-ureidohomoserine + phosphate | intracellular | 2.1.3.- | MetaCyc_GHI6_297_MONOMER | -
MNXR61848_i | diphosphate(3-) + AMP + acetoacetyl-CoA <=> CoA + acetoacetate + ATP | intracellular | 6.2.1.16 | MetaCyc_GHI6_18_MONOMER | -
MNXR20434_i | ATP + a glutamine synthase <=> diphosphate(3-) + adenylyl-glutamine synthase | intracellular | 2.7.7.42 | MetaCyc_GHI6_589_MONOMER | -
MNXR14612_i | diphosphate(3-) + RNA <=> RNA + ribonucleoside triphosphate | intracellular | 2.7.7.48, 2.7.7.6 | MetaCyc_GHI6_1139_MONOMER or MetaCyc_GHI6_1170_MONOMER or MetaCyc_GHI6_1171_MONOMER | -
MNXR17217_i | RNA + ribonucleoside diphosphate <=> RNA + phosphate | intracellular | 2.7.7.56, 2.7.7.8 | MetaCyc_GHI6_2039_MONOMER or MetaCyc_GHI6_161_MONOMER | -
MNXR61660_i | RNA + H2O <=> a 3' phosphooligonucleotide + nucleoside 3'-phosphate | intracellular | 3.1.27.1, 3.1.27.5 | MetaCyc_GHI6_2638_MONOMER or MetaCyc_GHI6_669_MONOMER | -
MNXR8314_i: ATP:nucleoside-diphosphate phosphotransferase | H(+) + ATP + ribonucleoside diphosphate <=> ribonucleoside triphosphate + ADP | intracellular | 2.7.4.6 | MetaCyc_GHI6_660_MONOMER | -
MNXR20335_i: 2,3-dihydroxybenzoate:L-serine ligase | 3 H(+) + 6 diphosphate(3-) + 6 AMP + enterobactin <=> 6 ATP + 3 2,3-dihydroxybenzoate + 3 L-serine | intracellular | 6.3.2.14 | MetaCyc_GHI6_2070_MONOMER | -
MNXR63715_i | 4-hydroxybenzoate + all-trans-Heptaprenyl diphosphate <=> diphosphate(3-) + 3-heptaprenyl-4-hydroxybenzoate | intracellular | 2.5.1.39 | MetaCyc_GHI6_402_MONOMER | -
MNXR56197_i | H(+) + diphosphate(3-) + 3-decaprenyl-4-hydroxybenzoate <=> 4-hydroxybenzoate + all-trans-decaprenyl diphosphate | intracellular | 2.5.1.39 | MetaCyc_GHI6_402_MONOMER | -
MNXR21421_i | 4-hydroxybenzoate + a polyisoprenyl diphosphate <=> diphosphate(3-) + a 4-hydroxy-3-polyprenylbenzoate | intracellular | 2.5.1.39 | MetaCyc_GHI6_402_MONOMER | -
MNXR24306_i | a polycistronic tRNA precursor <=> a polycistronic tRNA precursor + a tRNA precursor with a 5' extension and a long 3' trailer | intracellular | 3.1.26.12 | - | -
MNXR61742_i | protein polypeptide chain <=> a peptide | intracellular | 3.4.11.15, 3.4.11.20, 3.4.11.21, 3.4.11.3, 3.4.11.6, 3.4.18.1, 3.4.21.-, 3.4.21.1, 3.4.21.10, 3.4.21.100, 3.4.21.102, 3.4.21.103, 3.4.21.106, 3.4.21.107, 3.4.21.108, 3.4.21.109, 3.4.21.112, 3.4.21.117, 3.4.21.118, 3.4.21.12, 3.4.21.19, 3.4.21.2, 3.4.21.20, 3.4.21.25, 3.4.21.26, 3.4.21.3, 3.4.21.34, 3.4.21.35, 3.4.21.36, 3.4.21.37, 3.4.21.39, 3.4.21.4, 3.4.21.48, 3.4.21.49, 3.4.21.50, 3.4.21.53, 3.4.21.57, 3.4.21.59, 3.4.21.61, 3.4.21.62, 3.4.21.63, 3.4.21.64, 3.4.21.65, 3.4.21.66, 3.4.21.67, 3.4.21.70, 3.4.21.71, 3.4.21.76, 3.4.21.78, 3.4.21.79, 3.4.21.80, 3.4.21.81, 3.4.21.82, 3.4.21.90, 3.4.21.91, 3.4.21.92, 3.4.21.93, 3.4.21.94, 3.4.21.96, 3.4.21.97, 3.4.21.99, 3.4.22.1, 3.4.22.10, 3.4.22.15, 3.4.22.16, 3.4.22.2, 3.4.22.25, 3.4.22.27, 3.4.22.3, 3.4.22.30, 3.4.22.31, 3.4.22.32, 3.4.22.33, 3.4.22.34, 3.4.22.35, 3.4.22.37, 3.4.22.38, 3.4.22.39, 3.4.22.41, 3.4.22.42, 3.4.22.43, 3.4.22.44, 3.4.22.46, 3.4.22.47, 3.4.22.48, 3.4.22.50, 3.4.22.51, 3.4.22.52, 3.4.22.6, 3.4.22.67, 3.4.22.7, 3.4.22.8, 3.4.23.1, 3.4.23.12, 3.4.23.16, 3.4.23.18, 3.4.23.19, 3.4.23.2, 3.4.23.20, 3.4.23.21, 3.4.23.22, 3.4.23.23, 3.4.23.24, 3.4.23.25, 3.4.23.26, 3.4.23.28, 3.4.23.29, 3.4.23.3, 3.4.23.30, 3.4.23.31, 3.4.23.32, 3.4.23.34, 3.4.23.40, 3.4.23.41, 3.4.23.42, 3.4.23.44, 3.4.23.47, 3.4.23.49, 3.4.23.5, 3.4.24.1, 3.4.24.11, 3.4.24.12, 3.4.24.15, 3.4.24.17, 3.4.24.18, 3.4.24.20, 3.4.24.21, 3.4.24.22, 3.4.24.23, 3.4.24.24, 3.4.24.25, 3.4.24.26, 3.4.24.27, 3.4.24.28, 3.4.24.29, 3.4.24.30, 3.4.24.31, 3.4.24.33, 3.4.24.34, 3.4.24.35, 3.4.24.36, 3.4.24.37, 3.4.24.38, 3.4.24.39, 3.4.24.40, 3.4.24.41, 3.4.24.42, 3.4.24.43, 3.4.24.44, 3.4.24.45, 3.4.24.46, 3.4.24.47, 3.4.24.48, 3.4.24.49, 3.4.24.50, 3.4.24.51, 3.4.24.52, 3.4.24.53, 3.4.24.54, 3.4.24.6, 3.4.24.60, 3.4.24.61, 3.4.24.62, 3.4.24.63, 3.4.24.65, 3.4.24.66, 3.4.24.67, 3.4.24.69, 3.4.24.72, 3.4.24.73, 3.4.24.74, 3.4.24.78, 3.4.24.81, 3.4.24.83, 3.4.24.85, 3.4.25.1, 5.3.4.1 | MetaCyc_GHI6_2899_MONOMER or MetaCyc_GHI6_2890_MONOMER or MetaCyc_GHI6_144_MONOMER or MetaCyc_GHI6_385_MONOMER or MetaCyc_GHI6_546_MONOMER or MetaCyc_GHI6_586_MONOMER or MetaCyc_GHI6_1137_MONOMER | -